A KEGG organism pathway
Organism: Sinorhizobium fredii NGR234 (Prokaryotes > Bacteria > Alphaproteobacteria > Sinorhizobium)
Genes are placed on KEGG's reference pathway by orthology. The organism may not use every step.

Reactions:
Bromoxynil => 3,5-Dibromo-4-hydroxybenzamide. Bromoxynil + H2O <=> 3,5-Dibromo-4-hydroxybenzamide (R07780, EC 4.2.1.84). Catalysed by nitrile hydratase subunit alpha: nthA (NGR_c20120); nitrile hydratase subunit beta: nthB (NGR_c20110).
3-Fluorocatechol => 2-Fluoro-cis,cis-muconate. 3-Fluorocatechol + Oxygen <=> 2-Fluoro-cis,cis-muconate (R08114, EC 1.13.11.1). Catalysed by catechol 1,2-dioxygenase: NGR_b05930.
5-Fluoromuconolactone => 2-Maleylacetate. 5-Fluoromuconolactone + H2O <=> 2-Maleylacetate + Hydrofluoric acid (R08120, EC 3.1.1.45). Catalysed by carboxymethylenebutenolidase: NGR_c03800.
4-Fluorocatechol => 3-Fluoro-cis,cis-muconate. 4-Fluorocatechol + Oxygen <=> 3-Fluoro-cis,cis-muconate (R08115, EC 1.13.11.1). Catalysed by catechol 1,2-dioxygenase: NGR_b05930.
4-Fluoromuconolactone => 2-Maleylacetate. 4-Fluoromuconolactone + H2O <=> 2-Maleylacetate + Hydrofluoric acid (R08121, EC 3.1.1.45). Catalysed by carboxymethylenebutenolidase: NGR_c03800.

The pathway described above: Fluorobenzoate degradation - Sinorhizobium fredii NGR234
KEGG pathway rhi00364
Class: Metabolism > Xenobiotics biodegradation and metabolism
